One subsystem of GCA_013393365.1 (dienerlab/2026_strain_course), a genome-scale metabolic model of an organism or community that the file does not name: 3 reactions and 5 genes.

1. ATP phosphohydrolase (protein-secreting), EC 7.1.2.2
   H2O + ATP => Phosphate + H+ + ADP  (cytosol)
   Genes: AP022321_1_1493

2. xenobiotic-transporting ATPase, EC 7.6.2.2
   H2O [cytosol] + ATP [cytosol] + Puromycin [cytosol] => Phosphate [cytosol] + H+ [cytosol] + ADP [cytosol] + Puromycin [extracellular space]
   Genes: AP022321_1_1263 or AP022321_1_246 or AP022321_1_923 or AP022321_1_924

3. Clavulanate-exporting ATPase, EC 7.6.2.2
   H2O [cytosol] + ATP [cytosol] + Clavulanate [cytosol] => Phosphate [cytosol] + H+ [cytosol] + ADP [cytosol] + Clavulanate [extracellular space]
   Genes: AP022321_1_1263 or AP022321_1_246 or AP022321_1_923 or AP022321_1_924

Genes: AP022321_1_1493, AP022321_1_1263, AP022321_1_246, AP022321_1_923, AP022321_1_924

Subsystem: oleandomycin activation/inactivation